Cardiolipin Biosynthesis CL(20:4(5Z,8Z,11Z,14Z)/16:0/18:4(6Z,9Z,12Z,15Z)/22:5(7Z,10Z,13Z,16Z,19Z)) (SMP0233552)

Organism: Homo sapiens
Category: Metabolite Pathway / Metabolic

Description:
Cardiolipin (CL) is an important component of the inner mitochondrial membrane where it constitutes about 20% of the total lipid composition. It is essential for the optimal function of numerous enzymes that are involved in mitochondrial energy metabolism (Wikipedia). Cardiolipin biosynthesis occurs mainly in the mitochondria, but there also exists an alternative synthesis route for CDP-diacylglycerol that takes place in the endoplasmic reticulum. This second route may supplement this pathway. All membrane-localized enzymes are coloured dark green in the image. First, dihydroxyacetone phosphate (or glycerone phosphate) from glycolysis is used by the cytosolic enzyme glycerol-3-phosphate dehydrogenase [NAD(+)] to synthesize sn-glycerol 3-phosphate. Second, the mitochondrial outer membrane enzyme glycerol-3-phosphate acyltransferase esterifies an acyl-group to the sn-1 position of sn-glycerol 3-phosphate to form 1-acyl-sn-glycerol 3-phosphate (lysophosphatidic acid or LPA). Third, the enzyme 1-acyl-sn-glycerol-3-phosphate acyltransferase converts LPA into phosphatidic acid (PA or 1,2-diacyl-sn-glycerol 3-phosphate) by esterifying an acyl-group to the sn-2 position of the glycerol backbone. PA is then transferred to the inner mitochondrial membrane to continue cardiolipin synthesis. Fourth, magnesium-dependent phosphatidate cytidylyltransferase catalyzes the conversion of PA into CDP-diacylglycerol. Fifth, CDP-diacylglycerol--glycerol-3-phosphate 3-phosphatidyltransferase synthesizes phosphatidylglycerophosphate (PGP). Sixth, phosphatidylglycerophosphatase and protein-tyrosine phosphatase dephosphorylates PGP to form phosphatidylglycerol (PG). Last, cardiolipin synthase catalyzes the synthesis of cardiolipin by transferring a phosphatidyl group from a second CDP-diacylglycerol to PG. It requires a divalent metal cation cofactor.

Reactions among these elements:
1. Cytidine triphosphate + PA(20:4(5Z,8Z,11Z,14Z)/16:0) => Pyrophosphate + CDP-DG(20:4(5Z,8Z,11Z,14Z)/16:0); catalysed by Phosphatidate cytidylyltransferase 2 (CDS2)
2. Dihydroxyacetone phosphate + NADH => Glycerol 3-phosphate + NAD; catalysed by Glycerol-3-phosphate dehydrogenase [NAD(+)], cytoplasmic (GPD1)
3. CDP-DG(20:4(5Z,8Z,11Z,14Z)/16:0) + Glycerol 3-phosphate => PGP(20:4(5Z,8Z,11Z,14Z)/16:0) + Cytidine monophosphate; catalysed by CDP-diacylglycerol--glycerol-3-phosphate 3-phosphatidyltransferase, mitochondrial (PGS1)
4. Arachidonyl-CoA + Glycerol 3-phosphate => Coenzyme A + LysoPA(20:4(5Z,8Z,11Z,14Z)/0:0); catalysed by Glycerol-3-phosphate acyltransferase (GPAM)

Proteins:
Glycerol-3-phosphate dehydrogenase [NAD(+)], cytoplasmic (GPD1, P21695); 1-Acyl-sn-glycerol-3-phosphate acyltransferase epsilon (AGPAT5, Q9NUQ2); Phosphatidate cytidylyltransferase 2 (CDS2, O95674); CDP-diacylglycerol--glycerol-3-phosphate 3-phosphatidyltransferase, mitochondrial (PGS1, Q32NB8); Phosphatidylglycerophosphatase and protein-tyrosine phosphatase 1 (PTPMT1, Q8WUK0); Cardiolipin synthase (CRLS1, Q9UJA2); Glycerol-3-phosphate acyltransferase

Genes in the diagram:
GPAM

Metabolites:
Arachidonyl-CoA; CDP-DG(20:4(5Z,8Z,11Z,14Z)/16:0); Coenzyme A; Cytidine monophosphate; Cytidine triphosphate; Dihydroxyacetone phosphate; Glycerol 3-phosphate; Hydrogen Ion; LysoPA(20:4(5Z,8Z,11Z,14Z)/0:0); NAD; NADH; PA(20:4(5Z,8Z,11Z,14Z)/16:0); PG(16:0/16:0); PGP(20:4(5Z,8Z,11Z,14Z)/16:0); Phosphate; Pyrophosphate; Water

References:
PMID 16678169, PMID 21173190, PMID 22409430, PMID 18238778, PMID 16460752, PMID 24549054, PMID 7772607, PMID 14702039, PMID 17974005